De Novo Triacylglycerol Biosynthesis TG(18:3(6Z,9Z,12Z)/20:1(11Z)/20:2(11Z,14Z)) (SMP0090959, PW091979)

Organism: Rattus norvegicus
Category: Metabolic

Description
A triglyceride (TG, triacylglycerol, TAG, or triacylglyceride) is an ester derived from glycerol and three fatty acids. Triglycerides are the main constituents of body fat in humans and other animals, as well as vegetable fat. They are also present in the blood to enable the bidirectional transference of adipose fat and blood glucose from the liver, and are a major component of human skin oils (Wikipedia). De novo biosynthesis of triglycerides is also known as the phosphatidic acid pathway, and it is mainly associated with the liver and adipose tissue. All membrane-localized enzymes are coloured dark green in the image. First, dihydroxyacetone phosphate (or glycerone phosphate) from glycolysis is used by the cytosolic enzyme glycerol-3-phosphate dehydrogenase [NAD(+)] to synthesize sn-glycerol 3-phosphate. Second, the mitochondrial outer membrane enzyme glycerol-3-phosphate acyltransferase esterifies an acyl-group to the sn-1 position of sn-glycerol 3-phosphate to form 1-acyl-sn-glycerol 3-phosphate (lysophosphatidic acid or LPA). The next three steps are localized to the endoplasmic reticulum membrane. The enzyme 1-acyl-sn-glycerol-3-phosphate acyltransferase converts LPA into phosphatidic acid (1,2-diacyl-sn-glycerol 3-phosphate) by esterifying an acyl-group to the sn-2 position of the glycerol backbone. Next, magnesium-dependent phosphatidate phosphatase catalyzes the conversion of phosphatidic acid into diacylglycerol. Last, the enzyme diacylglycerol O-acyltransferase synthesizes triacylglycerol from diacylglycerol and a fatty acyl-CoA.

Reactions and transport
1. NADH + Dihydroxyacetone phosphate + Hydrogen Ion => NAD + Glycerol 3-phosphate; catalysed by Glycerol-3-phosphate dehydrogenase [NAD(+)], cytoplasmic (Gpd1l)
2. gamma-Linolenoyl-CoA + Glycerol 3-phosphate => Coenzyme A + LPA(18:3(6Z,9Z,12Z)/0:0); catalysed by Glycerol-3-phosphate acyltransferase 2, mitochondrial (Gpat2)
3. Transport: LPA(18:3(6Z,9Z,12Z)/0:0) [Mitochondrial Outer Membrane] => LPA(18:3(6Z,9Z,12Z)/0:0) [Endoplasmic Reticulum Membrane]
4. Gondoyl-CoA + LPA(18:3(6Z,9Z,12Z)/0:0) => Coenzyme A + PA(18:3(6Z,9Z,12Z)/20:1(11Z)); catalysed by 1-acylglycerol-3-phosphate O-acyltransferase 1
5. Water + PA(18:3(6Z,9Z,12Z)/20:1(11Z)) => DG(18:3(6Z,9Z,12Z)/20:1(11Z)/0:0) + Phosphate; catalysed by Lipin 2
6. DG(18:3(6Z,9Z,12Z)/20:1(11Z)/0:0) + Eicosadienoyl-CoA => Coenzyme A + TG(18:3(6Z,9Z,12Z)/20:1(11Z)/20:2(11Z,14Z)); catalysed by Diacylglycerol O-acyltransferase (Dgat1)

Linked pathways
Glycolysis via Dihydroxyacetone phosphate

Proteins
Glycerol-3-phosphate dehydrogenase [NAD(+)] (Gpd1l, D3ZAP9); Glycerol-3-phosphate acyltransferase 2, mitochondrial (Gpat2, D3ZI76); 1-acylglycerol-3-phosphate O-acyltransferase 1; Lipin 2; Diacylglycerol O-acyltransferase 1 (Dgat1, Q9ERM3)

Metabolites
Coenzyme A; DG(18:3(6Z,9Z,12Z)/20:1(11Z)/0:0); Dihydroxyacetone phosphate; Eicosadienoyl-CoA; Glycerol 3-phosphate; Gondoyl-CoA; Hydrogen Ion; LPA(18:3(6Z,9Z,12Z)/0:0); NAD; NADH; PA(18:3(6Z,9Z,12Z)/20:1(11Z)); Phosphate; TG(18:3(6Z,9Z,12Z)/20:1(11Z)/20:2(11Z,14Z)); Water; gamma-Linolenoyl-CoA